A KEGG organism pathway
Organism: Limnohabitans sp. TEGF004 (Prokaryotes > Bacteria > Betaproteobacteria > Limnohabitans)
The steps and any description are KEGG's general ones. This genome's genes are matched to them by orthology.
Only part of this genome's gene assignments is listed here. (part 1 of 5)

Reaction sequence 1 (genes listed for only part of it):
1) Acetyl-[acyl-carrier protein] + Malonyl-[acyl-carrier protein] <=> Acetoacetyl-[acp]. Acetyl-[acyl-carrier protein] + Malonyl-[acyl-carrier protein] <=> Acetoacetyl-[acp] + CO2 + Acyl-carrier protein (R04355, EC 2.3.1.179). Catalysed by 3-oxoacyl-[acyl-carrier-protein] synthase II: fabF (LTEGF4_20110).
2) Acetoacetyl-[acp] <=> (3R)-3-Hydroxybutanoyl-[acyl-carrier protein]. (3R)-3-Hydroxybutanoyl-[acyl-carrier protein] + NADP+ <=> Acetoacetyl-[acp] + NADPH + H+ (R04533, EC 1.1.1.100). Catalysed by 3-oxoacyl-[acyl-carrier protein] reductase: LTEGF4_17380.
3) (3R)-3-Hydroxybutanoyl-[acyl-carrier protein] <=> But-2-enoyl-[acyl-carrier protein]. Reaction R04428.
4) But-2-enoyl-[acyl-carrier protein] <=> Butyryl-[acp]. Butyryl-[acp] + NAD+ <=> But-2-enoyl-[acyl-carrier protein] + NADH + H+ (R04429, EC 1.3.1.9). Catalysed by enoyl-[acyl-carrier protein] reductase I: fabI_1 (LTEGF4_04830), fabI_2 (LTEGF4_13350). Alternatively: Butyryl-[acp] + NADP+ <=> But-2-enoyl-[acyl-carrier protein] + NADPH + H+ (R04430, EC 1.3.1.10). Catalysed by enoyl-[acyl-carrier protein] reductase I: fabI_1, fabI_2.
5) Butyryl-[acp] + Malonyl-[acyl-carrier protein] <=> 3-Oxohexanoyl-[acp]. Butyryl-[acp] + Malonyl-[acyl-carrier protein] <=> 3-Oxohexanoyl-[acp] + CO2 + Acyl-carrier protein (R04952, EC 2.3.1.179). Catalysed by 3-oxoacyl-[acyl-carrier-protein] synthase II: fabF.
6) 3-Oxohexanoyl-[acp] <=> (3R)-3-Hydroxyhexanoyl-[acyl-carrier protein]. (3R)-3-Hydroxyhexanoyl-[acyl-carrier protein] + NADP+ <=> 3-Oxohexanoyl-[acp] + NADPH + H+ (R04953, EC 1.1.1.100). Catalysed by 3-oxoacyl-[acyl-carrier protein] reductase: LTEGF4_17380.
7) (3R)-3-Hydroxyhexanoyl-[acyl-carrier protein] <=> trans-Hex-2-enoyl-[acp]. Reaction R04954.
8) trans-Hex-2-enoyl-[acp] <=> Hexanoyl-[acp]. Hexanoyl-[acp] + NAD+ <=> trans-Hex-2-enoyl-[acp] + NADH + H+ (R04955, EC 1.3.1.9). Catalysed by enoyl-[acyl-carrier protein] reductase I: fabI_1, fabI_2. Alternatively: Hexanoyl-[acp] + NADP+ <=> trans-Hex-2-enoyl-[acp] + NADPH + H+ (R04956, EC 1.3.1.10). Catalysed by enoyl-[acyl-carrier protein] reductase I: fabI_1, fabI_2.
9) Hexanoyl-[acp] + Malonyl-[acyl-carrier protein] <=> 3-Oxooctanoyl-[acp]. Hexanoyl-[acp] + Malonyl-[acyl-carrier protein] <=> 3-Oxooctanoyl-[acp] + CO2 + Acyl-carrier protein (R04957, EC 2.3.1.179). Catalysed by 3-oxoacyl-[acyl-carrier-protein] synthase II: fabF.
10) 3-Oxooctanoyl-[acp] <=> (3R)-3-Hydroxyoctanoyl-[acyl-carrier protein]. (3R)-3-Hydroxyoctanoyl-[acyl-carrier protein] + NADP+ <=> 3-Oxooctanoyl-[acp] + NADPH + H+ (R04536, EC 1.1.1.100). Catalysed by 3-oxoacyl-[acyl-carrier protein] reductase: LTEGF4_17380.
11) (3R)-3-Hydroxyoctanoyl-[acyl-carrier protein] <=> trans-Oct-2-enoyl-[acp]. Reaction R04537.
12) trans-Oct-2-enoyl-[acp] <=> Octanoyl-[acp]. Octanoyl-[acp] + NAD+ <=> trans-Oct-2-enoyl-[acp] + NADH + H+ (R04958, EC 1.3.1.9). Catalysed by enoyl-[acyl-carrier protein] reductase I: fabI_1, fabI_2. Alternatively: Octanoyl-[acp] + NADP+ <=> trans-Oct-2-enoyl-[acp] + NADPH + H+ (R04959, EC 1.3.1.10). Catalysed by enoyl-[acyl-carrier protein] reductase I: fabI_1, fabI_2.
13) Octanoyl-[acp] + Malonyl-[acyl-carrier protein] <=> 3-Oxodecanoyl-[acp]. Octanoyl-[acp] + Malonyl-[acyl-carrier protein] <=> 3-Oxodecanoyl-[acp] + CO2 + Acyl-carrier protein (R04960, EC 2.3.1.179). Catalysed by 3-oxoacyl-[acyl-carrier-protein] synthase II: fabF.
14) 3-Oxodecanoyl-[acp] <=> (3R)-3-Hydroxydecanoyl-[acyl-carrier protein]. (3R)-3-Hydroxydecanoyl-[acyl-carrier protein] + NADP+ <=> 3-Oxodecanoyl-[acp] + NADPH (R04534, EC 1.1.1.100). Catalysed by 3-oxoacyl-[acyl-carrier protein] reductase: LTEGF4_17380.
15) (3R)-3-Hydroxydecanoyl-[acyl-carrier protein] <=> trans-Dec-2-enoyl-[acp]. Reaction R04535.
16) trans-Dec-2-enoyl-[acp] <=> Decanoyl-[acp]. Decanoyl-[acp] + NAD+ <=> trans-Dec-2-enoyl-[acp] + NADH + H+ (R04961, EC 1.3.1.9). Catalysed by enoyl-[acyl-carrier protein] reductase I: fabI_1, fabI_2. Alternatively: Decanoyl-[acp] + NADP+ <=> trans-Dec-2-enoyl-[acp] + NADPH + H+ (R04962, EC 1.3.1.10). Catalysed by enoyl-[acyl-carrier protein] reductase I: fabI_1, fabI_2.
17) Decanoyl-[acp] + Malonyl-[acyl-carrier protein] <=> 3-Oxododecanoyl-[acp]. Decanoyl-[acp] + Malonyl-[acyl-carrier protein] <=> 3-Oxododecanoyl-[acp] + CO2 + Acyl-carrier protein (R04963, EC 2.3.1.179). Catalysed by 3-oxoacyl-[acyl-carrier-protein] synthase II: fabF.
18) 3-Oxododecanoyl-[acp] <=> (3R)-3-Hydroxydodecanoyl-[acyl-carrier protein]. (3R)-3-Hydroxydodecanoyl-[acyl-carrier protein] + NADP+ <=> 3-Oxododecanoyl-[acp] + NADPH + H+ (R04964, EC 1.1.1.100). Catalysed by 3-oxoacyl-[acyl-carrier protein] reductase: LTEGF4_17380.
19) (3R)-3-Hydroxydodecanoyl-[acyl-carrier protein] <=> trans-Dodec-2-enoyl-[acp]. Reaction R04965.
20) trans-Dodec-2-enoyl-[acp] <=> Dodecanoyl-[acyl-carrier protein]. Dodecanoyl-[acyl-carrier protein] + NAD+ <=> trans-Dodec-2-enoyl-[acp] + NADH + H+ (R04724, EC 1.3.1.9). Catalysed by enoyl-[acyl-carrier protein] reductase I: fabI_1, fabI_2. Alternatively: Dodecanoyl-[acyl-carrier protein] + NADP+ <=> trans-Dodec-2-enoyl-[acp] + NADPH + H+ (R04725, EC 1.3.1.10). Catalysed by enoyl-[acyl-carrier protein] reductase I: fabI_1, fabI_2.
21) Dodecanoyl-[acyl-carrier protein] + Malonyl-[acyl-carrier protein] <=> 3-Oxotetradecanoyl-[acp]. Dodecanoyl-[acyl-carrier protein] + Malonyl-[acyl-carrier protein] <=> 3-Oxotetradecanoyl-[acp] + CO2 + Acyl-carrier protein (R04726, EC 2.3.1.179). Catalysed by 3-oxoacyl-[acyl-carrier-protein] synthase II: fabF.
22) 3-Oxotetradecanoyl-[acp] <=> (3R)-3-Hydroxytetradecanoyl-[acyl-carrier protein]. (3R)-3-Hydroxytetradecanoyl-[acyl-carrier protein] + NADP+ <=> 3-Oxotetradecanoyl-[acp] + NADPH + H+ (R04566, EC 1.1.1.100). Catalysed by 3-oxoacyl-[acyl-carrier protein] reductase: LTEGF4_17380.
23) (3R)-3-Hydroxytetradecanoyl-[acyl-carrier protein] <=> trans-Tetradec-2-enoyl-[acp]. Reaction R04568.
24) trans-Tetradec-2-enoyl-[acp] <=> Tetradecanoyl-[acp]. Tetradecanoyl-[acp] + NAD+ <=> trans-Tetradec-2-enoyl-[acp] + NADH + H+ (R04966, EC 1.3.1.9). Catalysed by enoyl-[acyl-carrier protein] reductase I: fabI_1, fabI_2. Alternatively: Tetradecanoyl-[acp] + NADP+ <=> trans-Tetradec-2-enoyl-[acp] + NADPH + H+ (R04967, EC 1.3.1.10). Catalysed by enoyl-[acyl-carrier protein] reductase I: fabI_1, fabI_2.
25) Tetradecanoyl-[acp] + Malonyl-[acyl-carrier protein] <=> 3-Oxohexadecanoyl-[acp]. Tetradecanoyl-[acp] + Malonyl-[acyl-carrier protein] <=> 3-Oxohexadecanoyl-[acp] + CO2 + Acyl-carrier protein (R04968, EC 2.3.1.179). Catalysed by 3-oxoacyl-[acyl-carrier-protein] synthase II: fabF.
26) 3-Oxohexadecanoyl-[acp] <=> (3R)-3-Hydroxypalmitoyl-[acyl-carrier protein]. (3R)-3-Hydroxypalmitoyl-[acyl-carrier protein] + NADP+ <=> 3-Oxohexadecanoyl-[acp] + NADPH + H+ (R04543, EC 1.1.1.100). Catalysed by 3-oxoacyl-[acyl-carrier protein] reductase: LTEGF4_17380.
27) (3R)-3-Hydroxypalmitoyl-[acyl-carrier protein] <=> trans-Hexadec-2-enoyl-[acp]. Reaction R04544.
28) trans-Hexadec-2-enoyl-[acp] <=> Hexadecanoyl-[acp]. Hexadecanoyl-[acp] + NAD+ <=> trans-Hexadec-2-enoyl-[acp] + NADH + H+ (R04969, EC 1.3.1.9). Catalysed by enoyl-[acyl-carrier protein] reductase I: fabI_1, fabI_2. Alternatively: Hexadecanoyl-[acp] + NADP+ <=> trans-Hexadec-2-enoyl-[acp] + NADPH + H+ (R04970, EC 1.3.1.10). Catalysed by enoyl-[acyl-carrier protein] reductase I: fabI_1, fabI_2.

Reaction sequence 2:
1) Pyruvate <=> (S)-2-Acetolactate. (S)-2-Acetolactate + CO2 <=> 2 Pyruvate (R00226, EC 2.2.1.6). Catalysed by acetolactate synthase I/II/III large subunit: ilvI (LTEGF4_13480); acetolactate synthase I/III small subunit: ilvH (LTEGF4_13470).
2) (S)-2-Acetolactate <=> 3-Hydroxy-3-methyl-2-oxobutanoic acid (R05071, EC 1.1.1.86). Catalysed by ketol-acid reductoisomerase: ilvC (LTEGF4_13460).
3) 3-Hydroxy-3-methyl-2-oxobutanoic acid => (R)-2,3-Dihydroxy-3-methylbutanoate. (R)-2,3-Dihydroxy-3-methylbutanoate + NADP+ <=> 3-Hydroxy-3-methyl-2-oxobutanoic acid + NADPH + H+ (R04440, EC 1.1.1.86). Catalysed by ketol-acid reductoisomerase: ilvC.
- Alternative to steps 2-3: (S)-2-Acetolactate => (R)-2,3-Dihydroxy-3-methylbutanoate. (R)-2,3-Dihydroxy-3-methylbutanoate + NADP+ <=> (S)-2-Acetolactate + NADPH + H+ (R04439, EC 1.1.1.86). Catalysed by ketol-acid reductoisomerase: ilvC.
4) (R)-2,3-Dihydroxy-3-methylbutanoate <=> 3-Methyl-2-oxobutanoic acid. (R)-2,3-Dihydroxy-3-methylbutanoate <=> 3-Methyl-2-oxobutanoic acid + H2O (R04441, EC 4.2.1.9). Catalysed by dihydroxy-acid dehydratase: ilvD (LTEGF4_15110).
5) 3-Methyl-2-oxobutanoic acid <=> L-Valine. L-Valine + 2-Oxoglutarate <=> 3-Methyl-2-oxobutanoic acid + L-Glutamate (R01214, EC 2.6.1.42). Catalysed by branched-chain amino acid aminotransferase: ilvE (LTEGF4_00660).
6) New starting compound: 2-Oxobutanoate <=> (S)-2-Aceto-2-hydroxybutanoate. Pyruvate + 2-Oxobutanoate <=> (S)-2-Aceto-2-hydroxybutanoate + CO2 (R08648, EC 2.2.1.6). Catalysed by acetolactate synthase I/II/III large subunit: ilvI; acetolactate synthase I/III small subunit: ilvH.
7) (S)-2-Aceto-2-hydroxybutanoate <=> (R)-3-Hydroxy-3-methyl-2-oxopentanoate (R05069, EC 1.1.1.86). Catalysed by ketol-acid reductoisomerase: ilvC.
8) (R)-3-Hydroxy-3-methyl-2-oxopentanoate => (R)-2,3-Dihydroxy-3-methylpentanoate. (R)-2,3-Dihydroxy-3-methylpentanoate + NADP+ <=> (R)-3-Hydroxy-3-methyl-2-oxopentanoate + NADPH + H+ (R05068, EC 1.1.1.86). Catalysed by ketol-acid reductoisomerase: ilvC.
9) (R)-2,3-Dihydroxy-3-methylpentanoate <=> (S)-3-Methyl-2-oxopentanoic acid. (R)-2,3-Dihydroxy-3-methylpentanoate <=> (S)-3-Methyl-2-oxopentanoic acid + H2O (R05070, EC 4.2.1.9). Catalysed by dihydroxy-acid dehydratase: ilvD.
10) (S)-3-Methyl-2-oxopentanoic acid <=> L-Isoleucine. L-Isoleucine + 2-Oxoglutarate <=> (S)-3-Methyl-2-oxopentanoic acid + L-Glutamate (R02199, EC 2.6.1.42). Catalysed by branched-chain amino acid aminotransferase: ilvE.

Reaction sequence 3:
1) Oxaloacetate <=> Phosphoenolpyruvate. GTP + Oxaloacetate <=> GDP + Phosphoenolpyruvate + CO2 (R00431, EC 4.1.1.32). Catalysed by phosphoenolpyruvate carboxykinase (GTP): pckG (LTEGF4_00280). Alternatively: ITP + Oxaloacetate <=> IDP + Phosphoenolpyruvate + CO2 (R00726, EC 4.1.1.32). Catalysed by phosphoenolpyruvate carboxykinase (GTP): pckG.
2) Phosphoenolpyruvate <=> 2-Phospho-D-glycerate. 2-Phospho-D-glycerate <=> Phosphoenolpyruvate + H2O (R00658, EC 4.2.1.11). Catalysed by enolase 1/2/3: eno (LTEGF4_10460).
3) 2-Phospho-D-glycerate <=> 3-Phospho-D-glycerate (R01518, EC 5.4.2.11). Catalysed by 2,3-bisphosphoglycerate-dependent phosphoglycerate mutase: gpmA (LTEGF4_21570).
4) 3-Phospho-D-glycerate <=> 3-Phospho-D-glyceroyl phosphate. ATP + 3-Phospho-D-glycerate <=> ADP + 3-Phospho-D-glyceroyl phosphate (R01512, EC 2.7.2.3). Catalysed by phosphoglycerate kinase: pgk (LTEGF4_24440).
5) 3-Phospho-D-glyceroyl phosphate <=> D-Glyceraldehyde 3-phosphate. D-Glyceraldehyde 3-phosphate + Orthophosphate + NAD+ <=> 3-Phospho-D-glyceroyl phosphate + NADH + H+ (R01061, EC 1.2.1.12). Catalysed by glyceraldehyde 3-phosphate dehydrogenase (phosphorylating): gapA_1 (LTEGF4_25330), gapA_2 (LTEGF4_25340).
6) D-Glyceraldehyde 3-phosphate <=> Glycerone phosphate (R01015, EC 5.3.1.1). Catalysed by triosephosphate isomerase (TIM): tpiA (LTEGF4_07190).
7) Glycerone phosphate + D-Glyceraldehyde 3-phosphate <=> D-Fructose 1,6-bisphosphate. D-Fructose 1,6-bisphosphate <=> Glycerone phosphate + D-Glyceraldehyde 3-phosphate (R01068, EC 4.1.2.13). Catalysed by fructose-bisphosphate aldolase, class II: cbbA (LTEGF4_24400).
8) D-Fructose 1,6-bisphosphate <=> D-Fructose 6-phosphate. D-Fructose 1,6-bisphosphate + H2O <=> D-Fructose 6-phosphate + Orthophosphate (R00762, EC 3.1.3.11). Catalysed by fructose-1,6-bisphosphatase I: fbp (LTEGF4_06160).

Reaction sequence 4 (genes listed for only part of it):
1) alpha-D-Glucose <=> alpha-D-Glucose 6-phosphate. ATP + alpha-D-Glucose <=> ADP + alpha-D-Glucose 6-phosphate (R01786, EC 2.7.1.2). Catalysed by glucokinase: LTEGF4_11650.
2) alpha-D-Glucose 6-phosphate <=> D-Fructose 6-phosphate (R13199, EC 5.3.1.9). Catalysed by glucose-6-phosphate isomerase: pgi1 (LTEGF4_11660).
3) D-Fructose 6-phosphate <=> D-Fructose 1,6-bisphosphate. Reaction R00756 or R05805.
4) D-Fructose 1,6-bisphosphate <=> Glycerone phosphate + D-Glyceraldehyde 3-phosphate. Reaction R01068 (cbbA), as in step 7 of reaction sequence 3.
5) Glycerone phosphate <=> D-Glyceraldehyde 3-phosphate. Reaction R01015 (tpiA), as in step 6 of reaction sequence 3.
6) D-Glyceraldehyde 3-phosphate <=> 3-Phospho-D-glyceroyl phosphate. Reaction R01061 (gapA_1, gapA_2), as in step 5 of reaction sequence 3.
7) 3-Phospho-D-glyceroyl phosphate <=> 3-Phospho-D-glycerate. Reaction R01512 (pgk), as in step 4 of reaction sequence 3.
8) 3-Phospho-D-glycerate <=> 2-Phospho-D-glycerate. Reaction R01518 (gpmA), as in step 3 of reaction sequence 3.
9) 2-Phospho-D-glycerate <=> Phosphoenolpyruvate. Reaction R00658 (eno), as in step 2 of reaction sequence 3.
10) Phosphoenolpyruvate <=> Pyruvate. ATP + Pyruvate <=> ADP + Phosphoenolpyruvate (R00200, EC 2.7.1.40). Catalysed by pyruvate kinase: pykA (LTEGF4_24410).

Reaction sequence 5 (genes listed for only part of it):
1) L-Aspartate <=> 4-Phospho-L-aspartate. Reaction R00480.
2) 4-Phospho-L-aspartate <=> L-Aspartate 4-semialdehyde. L-Aspartate 4-semialdehyde + Orthophosphate + NADP+ <=> 4-Phospho-L-aspartate + NADPH + H+ (R02291, EC 1.2.1.11). Catalysed by aspartate-semialdehyde dehydrogenase: asd (LTEGF4_05080).
3) L-Aspartate 4-semialdehyde <=> (2S,4S)-4-Hydroxy-2,3,4,5-tetrahydrodipicolinate. L-Aspartate 4-semialdehyde + Pyruvate <=> (2S,4S)-4-Hydroxy-2,3,4,5-tetrahydrodipicolinate + H2O (R10147, EC 4.3.3.7). Catalysed by 4-hydroxy-tetrahydrodipicolinate synthase: dapA (LTEGF4_10560).
4) (2S,4S)-4-Hydroxy-2,3,4,5-tetrahydrodipicolinate <=> 2,3,4,5-Tetrahydrodipicolinate. 2,3,4,5-Tetrahydrodipicolinate + NAD+ + H2O <=> (2S,4S)-4-Hydroxy-2,3,4,5-tetrahydrodipicolinate + NADH + H+ (R04198, EC 1.17.1.8). Catalysed by 4-hydroxy-tetrahydrodipicolinate reductase: dapB (LTEGF4_24050). Alternatively: 2,3,4,5-Tetrahydrodipicolinate + NADP+ + H2O <=> (2S,4S)-4-Hydroxy-2,3,4,5-tetrahydrodipicolinate + NADPH + H+ (R04199, EC 1.17.1.8). Catalysed by 4-hydroxy-tetrahydrodipicolinate reductase: dapB.
5) 2,3,4,5-Tetrahydrodipicolinate <=> N-Succinyl-2-L-amino-6-oxoheptanedioate. Succinyl-CoA + 2,3,4,5-Tetrahydrodipicolinate + H2O <=> CoA + N-Succinyl-2-L-amino-6-oxoheptanedioate (R04365, EC 2.3.1.117). Catalysed by 2,3,4,5-tetrahydropyridine-2,6-dicarboxylate N-succinyltransferase: dapD (LTEGF4_12390).
6) N-Succinyl-2-L-amino-6-oxoheptanedioate <=> N-Succinyl-LL-2,6-diaminoheptanedioate. N-Succinyl-LL-2,6-diaminoheptanedioate + 2-Oxoglutarate <=> N-Succinyl-2-L-amino-6-oxoheptanedioate + L-Glutamate (R04475, EC 2.6.1.17). Catalysed by acetylornithine/N-succinyldiaminopimelate aminotransferase: argD1 (LTEGF4_18390).
7) N-Succinyl-LL-2,6-diaminoheptanedioate <=> LL-2,6-Diaminoheptanedioate. N-Succinyl-LL-2,6-diaminoheptanedioate + H2O <=> Succinate + LL-2,6-Diaminoheptanedioate (R02734, EC 3.5.1.18). Catalysed by succinyl-diaminopimelate desuccinylase: dapE (LTEGF4_12400).
8) LL-2,6-Diaminoheptanedioate <=> meso-2,6-Diaminoheptanedioate (R02735, EC 5.1.1.7). Catalysed by diaminopimelate epimerase: dapF (LTEGF4_03590).
9) meso-2,6-Diaminoheptanedioate <=> L-Lysine. meso-2,6-Diaminoheptanedioate <=> L-Lysine + CO2 (R00451, EC 4.1.1.20). Catalysed by diaminopimelate decarboxylase: lysA (LTEGF4_22620).

Reaction sequence 6 (genes listed for only part of it):
1) L-Glutamate <=> L-Glutamyl-tRNA(Glu). tRNA(Glu) + L-Glutamate + ATP <=> L-Glutamyl-tRNA(Glu) + Diphosphate + AMP (R05578, EC 6.1.1.17). Catalysed by glutamyl-tRNA synthetase: gltX (LTEGF4_06350).
2) L-Glutamyl-tRNA(Glu) <=> (S)-4-Amino-5-oxopentanoate. L-Glutamyl-tRNA(Glu) + NADPH + H+ <=> (S)-4-Amino-5-oxopentanoate + tRNA(Glu) + NADP+ (R04109, EC 1.2.1.70). Catalysed by glutamyl-tRNA reductase: hemA (LTEGF4_21860).
3) (S)-4-Amino-5-oxopentanoate <=> 5-Aminolevulinate. Reaction R02272.
4) 5-Aminolevulinate <=> Porphobilinogen. 2 5-Aminolevulinate <=> Porphobilinogen + 2 H2O (R00036, EC 4.2.1.24). Catalysed by porphobilinogen synthase: hemB (LTEGF4_01210).
5) Porphobilinogen <=> Hydroxymethylbilane. 4 Porphobilinogen + H2O <=> Hydroxymethylbilane + 4 Ammonia (R00084, EC 2.5.1.61). Catalysed by hydroxymethylbilane synthase: hemC (LTEGF4_20290).
6) Hydroxymethylbilane <=> Uroporphyrinogen III. Reaction R03165.
7) Uroporphyrinogen III <=> Coproporphyrinogen III. Uroporphyrinogen III <=> Coproporphyrinogen III + 4 CO2 (R03197, EC 4.1.1.37). Catalysed by uroporphyrinogen decarboxylase: hemE (LTEGF4_23360).
8) Coproporphyrinogen III <=> Protoporphyrinogen IX. Coproporphyrinogen III + Oxygen <=> Protoporphyrinogen IX + 2 CO2 + 2 H2O (R03220, EC 1.3.3.3). Catalysed by coproporphyrinogen III oxidase: hemF (LTEGF4_12890). Alternatively: Coproporphyrinogen III + 2 S-Adenosyl-L-methionine <=> Protoporphyrinogen IX + 2 CO2 + 2 L-Methionine + 2 5'-Deoxyadenosine (R06895, EC 1.3.98.3). Catalysed by oxygen-independent coproporphyrinogen III oxidase: hemN (LTEGF4_07650).
9) Protoporphyrinogen IX <=> Protoporphyrin. Reaction R03222 or R09489 or R12605.
10) Protoporphyrin <=> Heme. Protoporphyrin + Fe2+ <=> Heme + 2 H+ (R00310, EC 4.98.1.1). Catalysed by protoporphyrin/coproporphyrin ferrochelatase: hemH (LTEGF4_15320).

Reaction sequence 7 (genes listed for only part of it):
1) 5-Phospho-alpha-D-ribose 1-diphosphate <=> 1-(5-Phospho-D-ribosyl)-ATP. 1-(5-Phospho-D-ribosyl)-ATP + Diphosphate <=> ATP + 5-Phospho-alpha-D-ribose 1-diphosphate (R01071, EC 2.4.2.17). Catalysed by ATP phosphoribosyltransferase: hisG (LTEGF4_22360); ATP phosphoribosyltransferase regulatory subunit: hisZ (LTEGF4_11410).
2) 1-(5-Phospho-D-ribosyl)-ATP <=> Phosphoribosyl-AMP. 1-(5-Phospho-D-ribosyl)-ATP + H2O <=> Phosphoribosyl-AMP + Diphosphate (R04035, EC 3.6.1.31). Catalysed by phosphoribosyl-ATP pyrophosphohydrolase: hisE (LTEGF4_22270).
3) Phosphoribosyl-AMP <=> 5-(5-Phospho-D-ribosylaminoformimino)-1-(5-phosphoribosyl)-imidazole-4-carboxamide. Phosphoribosyl-AMP + H2O <=> 5-(5-Phospho-D-ribosylaminoformimino)-1-(5-phosphoribosyl)-imidazole-4-carboxamide (R04037, EC 3.5.4.19). Catalysed by phosphoribosyl-AMP cyclohydrolase: hisI (LTEGF4_22280).
4) 5-(5-Phospho-D-ribosylaminoformimino)-1-(5-phosphoribosyl)-imidazole-4-carboxamide <=> N-(5'-Phospho-D-1'-ribulosylformimino)-5-amino-1-(5''-phospho-D-ribosyl)-4-imidazolecarboxamide. Reaction R04640.
5) N-(5'-Phospho-D-1'-ribulosylformimino)-5-amino-1-(5''-phospho-D-ribosyl)-4-imidazolecarboxamide <=> D-erythro-1-(Imidazol-4-yl)glycerol 3-phosphate. N-(5'-Phospho-D-1'-ribulosylformimino)-5-amino-1-(5''-phospho-D-ribosyl)-4-imidazolecarboxamide + L-Glutamine <=> D-erythro-1-(Imidazol-4-yl)glycerol 3-phosphate + 1-(5'-Phosphoribosyl)-5-amino-4-imidazolecarboxamide + L-Glutamate (R04558, EC 4.3.2.10). Catalysed by imidazole glycerol-phosphate synthase subunit HisF: hisF (LTEGF4_22290); imidazole glycerol-phosphate synthase subunit HisH: hisH (LTEGF4_22320).
6) D-erythro-1-(Imidazol-4-yl)glycerol 3-phosphate <=> 3-(Imidazol-4-yl)-2-oxopropyl phosphate. Reaction R03457.
7) 3-(Imidazol-4-yl)-2-oxopropyl phosphate <=> L-Histidinol phosphate. L-Histidinol phosphate + 2-Oxoglutarate <=> 3-(Imidazol-4-yl)-2-oxopropyl phosphate + L-Glutamate (R03243, EC 2.6.1.9). Catalysed by histidinol-phosphate aminotransferase: hisC2 (LTEGF4_22340).
8) L-Histidinol phosphate <=> L-Histidinol. Reaction R03013.
9) L-Histidinol <=> L-Histidinal. L-Histidinol + NAD+ <=> L-Histidinal + NADH + H+ (R03012, EC 1.1.1.23). Catalysed by histidinol dehydrogenase: hisD (LTEGF4_22350).
10) L-Histidinal <=> L-Histidine. L-Histidinal + H2O + NAD+ <=> L-Histidine + NADH + H+ (R01163, EC 1.1.1.23). Catalysed by histidinol dehydrogenase: hisD.

Reaction sequence 8:
1) Oxaloacetate + Acetyl-CoA <=> Citrate. Citrate + CoA <=> Acetyl-CoA + H2O + Oxaloacetate (R00351, EC 2.3.3.1). Catalysed by citrate synthase: gltA (LTEGF4_18550).
2) Citrate <=> Isocitrate. Citrate <=> cis-Aconitate + H2O (R01325, EC 4.2.1.3). Catalysed by aconitate hydratase 2 / 2-methylisocitrate dehydratase: acnB (LTEGF4_18450). Then: Isocitrate <=> cis-Aconitate + H2O (R01900, EC 4.2.1.3). Catalysed by aconitate hydratase 2 / 2-methylisocitrate dehydratase: acnB. Alternatively: Citrate <=> Isocitrate (R01324, EC 4.2.1.3). Catalysed by aconitate hydratase 2 / 2-methylisocitrate dehydratase: acnB.
3) Isocitrate <=> 2-Oxoglutarate. Isocitrate + NADP+ <=> Oxalosuccinate + NADPH + H+ (R01899, EC 1.1.1.42). Catalysed by isocitrate dehydrogenase: icd2 (LTEGF4_14710). Then: Oxalosuccinate <=> 2-Oxoglutarate + CO2 (R00268, EC 1.1.1.42). Catalysed by isocitrate dehydrogenase: icd2. Alternatively: Isocitrate + NADP+ <=> 2-Oxoglutarate + CO2 + NADPH + H+ (R00267, EC 1.1.1.42). Catalysed by isocitrate dehydrogenase: icd2.

Reaction sequence 9 (genes listed for only part of it):
1) GTP <=> Formamidopyrimidine nucleoside triphosphate. GTP + H2O <=> Formamidopyrimidine nucleoside triphosphate (R00428, EC 3.5.4.16). Catalysed by GTP cyclohydrolase IA: folE (LTEGF4_21670).
2) Formamidopyrimidine nucleoside triphosphate <=> 2,5-Diaminopyrimidine nucleoside triphosphate. Formamidopyrimidine nucleoside triphosphate + H2O <=> 2,5-Diaminopyrimidine nucleoside triphosphate + Formate (R05046, EC 3.5.4.16). Catalysed by GTP cyclohydrolase IA: folE.
3) 2,5-Diaminopyrimidine nucleoside triphosphate <=> 2,5-Diamino-6-(5'-triphosphoryl-3',4'-trihydroxy-2'-oxopentyl)-amino-4-oxopyrimidine (R05048, EC 3.5.4.16). Catalysed by GTP cyclohydrolase IA: folE.
4) 2,5-Diamino-6-(5'-triphosphoryl-3',4'-trihydroxy-2'-oxopentyl)-amino-4-oxopyrimidine <=> 7,8-Dihydroneopterin 3'-triphosphate. 7,8-Dihydroneopterin 3'-triphosphate + H2O <=> 2,5-Diamino-6-(5'-triphosphoryl-3',4'-trihydroxy-2'-oxopentyl)-amino-4-oxopyrimidine (R04639, EC 3.5.4.16). Catalysed by GTP cyclohydrolase IA: folE.
5) 7,8-Dihydroneopterin 3'-triphosphate <=> 6-Carboxy-5,6,7,8-tetrahydropterin. Reaction R09959.
6) 6-Carboxy-5,6,7,8-tetrahydropterin <=> 7-Carboxy-7-carbaguanine. 6-Carboxy-5,6,7,8-tetrahydropterin <=> 7-Carboxy-7-carbaguanine + Ammonia (R10002, EC 4.3.99.3). Catalysed by 7-carboxy-7-deazaguanine synthase: queE (LTEGF4_16110).
7) 7-Carboxy-7-carbaguanine <=> 7-Cyano-7-carbaguanine. 2 ATP + Ammonia + 7-Carboxy-7-carbaguanine <=> 2 AMP + 2 Diphosphate + 7-Cyano-7-carbaguanine (R09978, EC 6.3.4.20). Catalysed by 7-cyano-7-deazaguanine synthase: queC (LTEGF4_03160).
8) 7-Cyano-7-carbaguanine <=> 7-Aminomethyl-7-carbaguanine. 7-Aminomethyl-7-carbaguanine + 2 NADP+ <=> 7-Cyano-7-carbaguanine + 2 NADPH + 2 H+ (R07605, EC 1.7.1.13). Catalysed by 7-cyano-7-deazaguanine reductase: queF (LTEGF4_20390).

Reaction sequence 10 (genes listed for only part of it):
1) Phosphoenolpyruvate + D-Erythrose 4-phosphate <=> 2-Dehydro-3-deoxy-D-arabino-heptonate 7-phosphate. Phosphoenolpyruvate + D-Erythrose 4-phosphate + H2O <=> 2-Dehydro-3-deoxy-D-arabino-heptonate 7-phosphate + Orthophosphate (R01826, EC 2.5.1.54). Catalysed by 3-deoxy-7-phosphoheptulonate synthase: aroG (LTEGF4_03900).
2) 2-Dehydro-3-deoxy-D-arabino-heptonate 7-phosphate <=> 3-Dehydroquinate. 2-Dehydro-3-deoxy-D-arabino-heptonate 7-phosphate <=> 3-Dehydroquinate + Orthophosphate (R03083, EC 4.2.3.4). Catalysed by 3-dehydroquinate synthase: aroB (LTEGF4_22540).
3) 3-Dehydroquinate <=> 3-Dehydroshikimate. 3-Dehydroquinate <=> 3-Dehydroshikimate + H2O (R03084, EC 4.2.1.10). Catalysed by 3-dehydroquinate dehydratase II: aroQ (LTEGF4_09730).
4) 3-Dehydroshikimate <=> Shikimate. Shikimate + NADP+ <=> 3-Dehydroshikimate + NADPH + H+ (R02413, EC 1.1.1.25). Catalysed by shikimate dehydrogenase: aroE (LTEGF4_15370).
5) Shikimate <=> Shikimate 3-phosphate. ATP + Shikimate <=> ADP + Shikimate 3-phosphate (R02412, EC 2.7.1.71). Catalysed by shikimate kinase: aroK (LTEGF4_22550).
6) Shikimate 3-phosphate <=> 5-O-(1-Carboxyvinyl)-3-phosphoshikimate. Reaction R03460.
7) 5-O-(1-Carboxyvinyl)-3-phosphoshikimate <=> Chorismate. 5-O-(1-Carboxyvinyl)-3-phosphoshikimate <=> Chorismate + Orthophosphate (R01714, EC 4.2.3.5). Catalysed by chorismate synthase: aroC (LTEGF4_15780).

Reaction sequence 11 (genes listed for only part of it):
1) GTP <=> 2,5-Diamino-6-(5-phospho-D-ribosylamino)pyrimidin-4(3H)-one. GTP + 4 H2O <=> Formate + 2,5-Diamino-6-(5-phospho-D-ribosylamino)pyrimidin-4(3H)-one + 2 Orthophosphate (R00425, EC 3.5.4.25). Catalysed by 3,4-dihydroxy 2-butanone 4-phosphate synthase / GTP cyclohydrolase II: ribB (LTEGF4_15680).
2) 2,5-Diamino-6-(5-phospho-D-ribosylamino)pyrimidin-4(3H)-one <=> 5-Amino-6-(5'-phosphoribosylamino)uracil. 2,5-Diamino-6-(5-phospho-D-ribosylamino)pyrimidin-4(3H)-one + H2O <=> 5-Amino-6-(5'-phosphoribosylamino)uracil + Ammonia (R03459, EC 3.5.4.26). Catalysed by diaminohydroxyphosphoribosylaminopyrimidine deaminase / 5-amino-6-(5-phosphoribosylamino)uracil reductase: ribD (LTEGF4_15660).
3) 5-Amino-6-(5'-phosphoribosylamino)uracil <=> 5-Amino-6-(5'-phospho-D-ribitylamino)uracil. 5-Amino-6-(5'-phospho-D-ribitylamino)uracil + NADP+ <=> 5-Amino-6-(5'-phosphoribosylamino)uracil + NADPH + H+ (R03458, EC 1.1.1.193). Catalysed by diaminohydroxyphosphoribosylaminopyrimidine deaminase / 5-amino-6-(5-phosphoribosylamino)uracil reductase: ribD.
4) 5-Amino-6-(5'-phospho-D-ribitylamino)uracil <=> 5-Amino-6-(1-D-ribitylamino)uracil. Reaction R07280.
5) New starting compound: D-Ribulose 5-phosphate <=> L-3,4-Dihydroxybutan-2-one 4-phosphate. D-Ribulose 5-phosphate <=> L-3,4-Dihydroxybutan-2-one 4-phosphate + Formate (R07281, EC 4.1.99.12). Catalysed by 3,4-dihydroxy 2-butanone 4-phosphate synthase / GTP cyclohydrolase II: ribB.
6) 5-Amino-6-(1-D-ribitylamino)uracil + L-3,4-Dihydroxybutan-2-one 4-phosphate <=> 6,7-Dimethyl-8-(D-ribityl)lumazine. 5-Amino-6-(1-D-ribitylamino)uracil + L-3,4-Dihydroxybutan-2-one 4-phosphate <=> 6,7-Dimethyl-8-(D-ribityl)lumazine + 2 H2O + Orthophosphate (R04457, EC 2.5.1.78). Catalysed by 6,7-dimethyl-8-ribityllumazine synthase: ribH (LTEGF4_15690).
7) 6,7-Dimethyl-8-(D-ribityl)lumazine <=> Riboflavin. 2 6,7-Dimethyl-8-(D-ribityl)lumazine <=> Riboflavin + 5-Amino-6-(1-D-ribitylamino)uracil (R00066, EC 2.5.1.9). Catalysed by riboflavin synthase: ribE (LTEGF4_15670).
8) Riboflavin <=> FMN. Reaction R00549.
9) FMN <=> FAD. Reaction R00161.

Reaction sequence 12:
1) Acetyl-CoA + Oxaloacetate <=> Citrate. Reaction R00351 (gltA), as in step 1 of reaction sequence 8.
2) Citrate <=> cis-Aconitate. Reaction R01325 (acnB), as in step 2 of reaction sequence 8.
3) cis-Aconitate <=> Isocitrate. Reaction R01900 (acnB), as in step 2 of reaction sequence 8.
4) Isocitrate <=> Glyoxylate. Isocitrate <=> Succinate + Glyoxylate (R00479, EC 4.1.3.1). Catalysed by isocitrate/methylisocitrate lyase: aceA (LTEGF4_08870).
5) Acetyl-CoA + Glyoxylate <=> (S)-Malate. (S)-Malate + CoA <=> Acetyl-CoA + H2O + Glyoxylate (R00472, EC 2.3.3.9). Catalysed by malate synthase: glcB (LTEGF4_23880).
6) (S)-Malate <=> Oxaloacetate. (S)-Malate + NAD+ <=> Oxaloacetate + NADH + H+ (R00342, EC 1.1.1.37). Catalysed by malate dehydrogenase: mdh (LTEGF4_18480).

Reaction sequence 13:
1) D-Fructose 6-phosphate <=> D-Glucosamine 6-phosphate. L-Glutamine + D-Fructose 6-phosphate <=> L-Glutamate + D-Glucosamine 6-phosphate (R00768, EC 2.6.1.16). Catalysed by glutamine---fructose-6-phosphate transaminase (isomerizing): glmS (LTEGF4_03020).

The pathway described above: Metabolic pathways - Limnohabitans sp. TEGF004
KEGG pathway limt01100
Class: Pathway map
